SRR22360819_bin.4 (ParkinsonLab/Chicken_microbiome): Exchange and demand reactions
Organism: an organism or community that the file does not name
132 reactions.

Boundary reactions, extracellular space, leaves the system: H2O; Glycochenodeoxycholate; Chenodiol; Glycocholate; Cholate; D-Glucose; Heme; L-Aspartate; L-Glutamine; Ornithine; Putrescine; Maltose; Ni2+; Spermidine; H2S2O3; H+; NH3; Cd2+; D-Fructose; GLUM; L-Inositol; Molybdate; Decanoate; ddca; tetradecenoate; Hexanoate; octanoate; Hg2+; Maltotetraose; Pb; D-Arabinose; TRHL; Maltodextrin; GABA; D-Mannitol; (5beta,7alpha,12alpha)-7,12-dihydroxy-3-oxocholan-24-oate; (3beta,5beta,7alpha,12alpha)-3,7,12-trihydroxycholan-24-oate; Xylan-b-1-4-e0; Xylooligo-b-1-4-e0; CO2; O2; 5-Methylthio-D-ribose; Acetate; Propionate; (R)-1,2-Propanediol; 1,2-Propanediol; Acetaldehyde; HCN; DMSO; Methyl sulfide; Ethanol; Formaldehyde; D-Glyceraldehyde; H2O2; H2S; H2; indol; Nitrous oxide; NO; Propanal; (CH3)3NO; MTTL; Methane; CO; Methanol; N2; hn; n-Butanol; Acetone; 1,3-Propanediol; Fumarate; Succinate; CoA; Taurocholate; Taurine.

Boundary reactions, extracellular space, both ways: Glycine; Phosphate; L-Glutamate; Mn2+; Zn2+; L-Lysine; Sulfate; L-Arginine; Galactose; L-Histidine; L-Proline; Co2+; Xylose; L-Valine; L-Threonine; L-Arabinose; fe3; L-Alanine; Na+; BIOT; PAN; L-Asparagine; Ca2+; Cu2+; Fe2+; Myristic acid; Palmitate; hexadecenoate; ocdca; octadecenoate; K+; Mg; L-Serine; D-Mannose; Stachyose; Folate; Cellulose-e0; Urea; Cl-; L-Methionine; L-Cysteine; L-Tryptophan; L-Isoleucine; L-Leucine; L-Phenylalanine; L-Tyrosine; Thiamin; Riboflavin; Choline; Melitose; Maltohexaose; Maltooctaose; Maltoundecaose; Maltotridecaose; N-Acetyl-D-glucosamine.

Boundary reactions, cytosol, leaves the system: p-Cresol; Biomass.